One subsystem of bin4_IDBA_re-assembly_contigs.fa_assembly.RAST.mdl (vicru93/Community-scale-metabolic-modelling-in-AD), a genome-scale metabolic model of an organism or community that the file does not name: 7 reactions and 6 genes.
The model file names no subsystems; reactions are grouped by the subsystem or pathway that their identifiers have in BiGG, VMH, KEGG or MetaCyc, so a group may be only a fragment of its pathway.

- NAD + Glycerate <-> NADH + H+ + Tartronate semialdehyde in the cytosol. (R)-Glycerate:NAD+ oxidoreductase (EC 1.1.1.60), encoded by bin4_IDBA_re-assembly_contigs.fa_assembly.RAST.CDS.1643 and bin4_IDBA_re-assembly_contigs.fa_assembly.RAST.CDS.1643_mRNA.
- NADP + Glycerate <-> NADPH + H+ + Tartronate semialdehyde in the cytosol. (R)-Glycerate:NADP+ oxidoreductase (EC 1.1.1.60), encoded by bin4_IDBA_re-assembly_contigs.fa_assembly.RAST.CDS.1643 and bin4_IDBA_re-assembly_contigs.fa_assembly.RAST.CDS.1643_mRNA.
- Isocitrate -> Succinate + Glyoxalate in the cytosol. isocitrate glyoxylate-lyase (succinate-forming) (EC 4.1.3.1), no gene assigned.
- H2O + NAD + Glyoxalate <-> NADH + 2 H+ + Oxalate in the cytosol. aldehyde dehydrogenase (glyoxylate, NAD), encoded by bin4_IDBA_re-assembly_contigs.fa_assembly.RAST.CDS.1021_mRNA and bin4_IDBA_re-assembly_contigs.fa_assembly.RAST.CDS.1021.
- NADPH + H+ + Acetoacetyl-CoA -> NADP + (R)-3-Hydroxybutanoyl-CoA in the cytosol. (R)-3-Hydroxybutanoyl-CoA:NADP+ oxidoreductase (EC 1.1.1.36), no gene assigned.
- (R)-3-Hydroxybutanoyl-CoA <-> H2O + Crotonyl-CoA in the cytosol. (3R)-3-Hydroxybutanoyl-CoA hydro-lyase (EC 4.2.1.55), encoded by bin4_IDBA_re-assembly_contigs.fa_assembly.RAST.CDS.94 and bin4_IDBA_re-assembly_contigs.fa_assembly.RAST.CDS.94_mRNA.
- H2O + 10-Formyltetrahydrofolate -> Formate + H+ + Tetrahydrofolate in the cytosol. 10-Formyltetrahydrofolate amidohydrolase (EC 3.5.1.10), no gene assigned.

Genes: bin4_IDBA_re-assembly_contigs.fa_assembly.RAST.CDS.94, bin4_IDBA_re-assembly_contigs.fa_assembly.RAST.CDS.94_mRNA, bin4_IDBA_re-assembly_contigs.fa_assembly.RAST.CDS.1643, bin4_IDBA_re-assembly_contigs.fa_assembly.RAST.CDS.1643_mRNA, bin4_IDBA_re-assembly_contigs.fa_assembly.RAST.CDS.1021_mRNA, bin4_IDBA_re-assembly_contigs.fa_assembly.RAST.CDS.1021

Subsystem: Glyoxylate and dicarboxylate metabolism